One subsystem of I49 (AGStecher/OMM12-Resource), a genome-scale metabolic model of Limosilactobacillus reuteri: 3 reactions and 1 gene.

1. 3-oxoadipate:NAD+ oxidoreductase, EC 1.3.1.32
   H+ + NADH + Maleylacetate → NAD + 3-Oxoadipate  (cytosol)
   Genes: QQR15551_1
   KEGG R02988; MetaNetX MNXR107871

2. 3-oxoadipate:NADP+ oxidoreductase, EC 1.3.1.32
   H+ + NADPH + Maleylacetate → NADP + 3-Oxoadipate  (cytosol)
   Genes: QQR15551_1
   KEGG R02989; MetaNetX MNXR107872

3. maleylacetate reductase, EC 1.3.1.32
   H+ + NADH + 5-Methylmaleylacetate → NAD + 2-Methyl-3-oxoadipate  (cytosol)
   Genes: QQR15551_1

Subsystem: 2,4,6-trichlorophenol degradation